Metabolic pathways - Achromobacter sp. HNDS-1 (part 1 of 5)
KEGG pathway achh01100
Organism: Achromobacter sp. HNDS-1 (Prokaryotes > Bacteria > Betaproteobacteria > Achromobacter)
Derived from the reference map by orthology, which does not show that the pathway is active here.
Only part of this genome's gene assignments is listed here.
Class: Pathway map

Fatty acid biosynthesis, elongation (module M00083, complete in this genome)
Step 1: Acetyl-[acyl-carrier protein] + Malonyl-[acyl-carrier protein] <=> Acetoacetyl-[acp]. Acetyl-[acyl-carrier protein] + Malonyl-[acyl-carrier protein] <=> Acetoacetyl-[acp] + CO2 + Acyl-carrier protein (R04355, EC 2.3.1.179). Catalysed by 3-oxoacyl-[acyl-carrier-protein] synthase II: fabF (ABFG95_01050).
Step 2: Acetoacetyl-[acp] <=> (3R)-3-Hydroxybutanoyl-[acyl-carrier protein]. Reaction R04533.
Step 3: (3R)-3-Hydroxybutanoyl-[acyl-carrier protein] <=> But-2-enoyl-[acyl-carrier protein]. (3R)-3-Hydroxybutanoyl-[acyl-carrier protein] <=> But-2-enoyl-[acyl-carrier protein] + H2O (R04428, EC 4.2.1.59). Catalysed by 3-hydroxyacyl-[acyl-carrier-protein] dehydratase: fabZ (ABFG95_26740).
Step 4: But-2-enoyl-[acyl-carrier protein] <=> Butyryl-[acp]. Butyryl-[acp] + NAD+ <=> But-2-enoyl-[acyl-carrier protein] + NADH + H+ (R04429, EC 1.3.1.9). Catalysed by enoyl-[acyl-carrier protein] reductase I: fabI (ABFG95_08990), fabI (ABFG95_18480); enoyl-[acyl-carrier protein] reductase / trans-2-enoyl-CoA reductase (NAD+): fabV (ABFG95_00370). Alternatively: Butyryl-[acp] + NADP+ <=> But-2-enoyl-[acyl-carrier protein] + NADPH + H+ (R04430, EC 1.3.1.10). Catalysed by enoyl-[acyl-carrier protein] reductase I: fabI.
Step 5: Butyryl-[acp] + Malonyl-[acyl-carrier protein] <=> 3-Oxohexanoyl-[acp]. Butyryl-[acp] + Malonyl-[acyl-carrier protein] <=> 3-Oxohexanoyl-[acp] + CO2 + Acyl-carrier protein (R04952, EC 2.3.1.179). Catalysed by 3-oxoacyl-[acyl-carrier-protein] synthase II: fabF.
Step 6: 3-Oxohexanoyl-[acp] <=> (3R)-3-Hydroxyhexanoyl-[acyl-carrier protein]. Reaction R04953.
Step 7: (3R)-3-Hydroxyhexanoyl-[acyl-carrier protein] <=> trans-Hex-2-enoyl-[acp]. (3R)-3-Hydroxyhexanoyl-[acyl-carrier protein] <=> trans-Hex-2-enoyl-[acp] + H2O (R04954, EC 4.2.1.59). Catalysed by 3-hydroxyacyl-[acyl-carrier-protein] dehydratase: fabZ.
Step 8: trans-Hex-2-enoyl-[acp] <=> Hexanoyl-[acp]. Hexanoyl-[acp] + NAD+ <=> trans-Hex-2-enoyl-[acp] + NADH + H+ (R04955, EC 1.3.1.9). Catalysed by enoyl-[acyl-carrier protein] reductase I: fabI; enoyl-[acyl-carrier protein] reductase / trans-2-enoyl-CoA reductase (NAD+): fabV. Alternatively: Hexanoyl-[acp] + NADP+ <=> trans-Hex-2-enoyl-[acp] + NADPH + H+ (R04956, EC 1.3.1.10). Catalysed by enoyl-[acyl-carrier protein] reductase I: fabI.
Step 9: Hexanoyl-[acp] + Malonyl-[acyl-carrier protein] <=> 3-Oxooctanoyl-[acp]. Hexanoyl-[acp] + Malonyl-[acyl-carrier protein] <=> 3-Oxooctanoyl-[acp] + CO2 + Acyl-carrier protein (R04957, EC 2.3.1.179). Catalysed by 3-oxoacyl-[acyl-carrier-protein] synthase II: fabF.
Step 10: 3-Oxooctanoyl-[acp] <=> (3R)-3-Hydroxyoctanoyl-[acyl-carrier protein]. Reaction R04536.
Step 11: (3R)-3-Hydroxyoctanoyl-[acyl-carrier protein] <=> trans-Oct-2-enoyl-[acp]. (3R)-3-Hydroxyoctanoyl-[acyl-carrier protein] <=> trans-Oct-2-enoyl-[acp] + H2O (R04537, EC 4.2.1.59). Catalysed by 3-hydroxyacyl-[acyl-carrier-protein] dehydratase: fabZ.
Step 12: trans-Oct-2-enoyl-[acp] <=> Octanoyl-[acp]. Octanoyl-[acp] + NAD+ <=> trans-Oct-2-enoyl-[acp] + NADH + H+ (R04958, EC 1.3.1.9). Catalysed by enoyl-[acyl-carrier protein] reductase I: fabI; enoyl-[acyl-carrier protein] reductase / trans-2-enoyl-CoA reductase (NAD+): fabV. Alternatively: Octanoyl-[acp] + NADP+ <=> trans-Oct-2-enoyl-[acp] + NADPH + H+ (R04959, EC 1.3.1.10). Catalysed by enoyl-[acyl-carrier protein] reductase I: fabI.
Step 13: Octanoyl-[acp] + Malonyl-[acyl-carrier protein] <=> 3-Oxodecanoyl-[acp]. Octanoyl-[acp] + Malonyl-[acyl-carrier protein] <=> 3-Oxodecanoyl-[acp] + CO2 + Acyl-carrier protein (R04960, EC 2.3.1.179). Catalysed by 3-oxoacyl-[acyl-carrier-protein] synthase II: fabF.
Step 14: 3-Oxodecanoyl-[acp] <=> (3R)-3-Hydroxydecanoyl-[acyl-carrier protein]. Reaction R04534.
Step 15: (3R)-3-Hydroxydecanoyl-[acyl-carrier protein] <=> trans-Dec-2-enoyl-[acp]. (3R)-3-Hydroxydecanoyl-[acyl-carrier protein] <=> trans-Dec-2-enoyl-[acp] + H2O (R04535, EC 4.2.1.59). Catalysed by 3-hydroxyacyl-[acyl-carrier-protein] dehydratase: fabZ.
Step 16: trans-Dec-2-enoyl-[acp] <=> Decanoyl-[acp]. Decanoyl-[acp] + NAD+ <=> trans-Dec-2-enoyl-[acp] + NADH + H+ (R04961, EC 1.3.1.9). Catalysed by enoyl-[acyl-carrier protein] reductase I: fabI; enoyl-[acyl-carrier protein] reductase / trans-2-enoyl-CoA reductase (NAD+): fabV. Alternatively: Decanoyl-[acp] + NADP+ <=> trans-Dec-2-enoyl-[acp] + NADPH + H+ (R04962, EC 1.3.1.10). Catalysed by enoyl-[acyl-carrier protein] reductase I: fabI.
Step 17: Decanoyl-[acp] + Malonyl-[acyl-carrier protein] <=> 3-Oxododecanoyl-[acp]. Decanoyl-[acp] + Malonyl-[acyl-carrier protein] <=> 3-Oxododecanoyl-[acp] + CO2 + Acyl-carrier protein (R04963, EC 2.3.1.179). Catalysed by 3-oxoacyl-[acyl-carrier-protein] synthase II: fabF.
Step 18: 3-Oxododecanoyl-[acp] <=> (3R)-3-Hydroxydodecanoyl-[acyl-carrier protein]. Reaction R04964.
Step 19: (3R)-3-Hydroxydodecanoyl-[acyl-carrier protein] <=> trans-Dodec-2-enoyl-[acp]. (3R)-3-Hydroxydodecanoyl-[acyl-carrier protein] <=> trans-Dodec-2-enoyl-[acp] + H2O (R04965, EC 4.2.1.59). Catalysed by 3-hydroxyacyl-[acyl-carrier-protein] dehydratase: fabZ.
Step 20: trans-Dodec-2-enoyl-[acp] <=> Dodecanoyl-[acyl-carrier protein]. Dodecanoyl-[acyl-carrier protein] + NAD+ <=> trans-Dodec-2-enoyl-[acp] + NADH + H+ (R04724, EC 1.3.1.9). Catalysed by enoyl-[acyl-carrier protein] reductase I: fabI; enoyl-[acyl-carrier protein] reductase / trans-2-enoyl-CoA reductase (NAD+): fabV. Alternatively: Dodecanoyl-[acyl-carrier protein] + NADP+ <=> trans-Dodec-2-enoyl-[acp] + NADPH + H+ (R04725, EC 1.3.1.10). Catalysed by enoyl-[acyl-carrier protein] reductase I: fabI.
Step 21: Dodecanoyl-[acyl-carrier protein] + Malonyl-[acyl-carrier protein] <=> 3-Oxotetradecanoyl-[acp]. Dodecanoyl-[acyl-carrier protein] + Malonyl-[acyl-carrier protein] <=> 3-Oxotetradecanoyl-[acp] + CO2 + Acyl-carrier protein (R04726, EC 2.3.1.179). Catalysed by 3-oxoacyl-[acyl-carrier-protein] synthase II: fabF.
Step 22: 3-Oxotetradecanoyl-[acp] <=> (3R)-3-Hydroxytetradecanoyl-[acyl-carrier protein]. Reaction R04566.
Step 23: (3R)-3-Hydroxytetradecanoyl-[acyl-carrier protein] <=> trans-Tetradec-2-enoyl-[acp]. (3R)-3-Hydroxytetradecanoyl-[acyl-carrier protein] <=> trans-Tetradec-2-enoyl-[acp] + H2O (R04568, EC 4.2.1.59). Catalysed by 3-hydroxyacyl-[acyl-carrier-protein] dehydratase: fabZ.
Step 24: trans-Tetradec-2-enoyl-[acp] <=> Tetradecanoyl-[acp]. Tetradecanoyl-[acp] + NAD+ <=> trans-Tetradec-2-enoyl-[acp] + NADH + H+ (R04966, EC 1.3.1.9). Catalysed by enoyl-[acyl-carrier protein] reductase I: fabI; enoyl-[acyl-carrier protein] reductase / trans-2-enoyl-CoA reductase (NAD+): fabV. Alternatively: Tetradecanoyl-[acp] + NADP+ <=> trans-Tetradec-2-enoyl-[acp] + NADPH + H+ (R04967, EC 1.3.1.10). Catalysed by enoyl-[acyl-carrier protein] reductase I: fabI.
Step 25: Tetradecanoyl-[acp] + Malonyl-[acyl-carrier protein] <=> 3-Oxohexadecanoyl-[acp]. Tetradecanoyl-[acp] + Malonyl-[acyl-carrier protein] <=> 3-Oxohexadecanoyl-[acp] + CO2 + Acyl-carrier protein (R04968, EC 2.3.1.179). Catalysed by 3-oxoacyl-[acyl-carrier-protein] synthase II: fabF.
Step 26: 3-Oxohexadecanoyl-[acp] <=> (3R)-3-Hydroxypalmitoyl-[acyl-carrier protein]. Reaction R04543.
Step 27: (3R)-3-Hydroxypalmitoyl-[acyl-carrier protein] <=> trans-Hexadec-2-enoyl-[acp]. (3R)-3-Hydroxypalmitoyl-[acyl-carrier protein] <=> trans-Hexadec-2-enoyl-[acp] + H2O (R04544, EC 4.2.1.59). Catalysed by 3-hydroxyacyl-[acyl-carrier-protein] dehydratase: fabZ.
Step 28: trans-Hexadec-2-enoyl-[acp] <=> Hexadecanoyl-[acp]. Hexadecanoyl-[acp] + NAD+ <=> trans-Hexadec-2-enoyl-[acp] + NADH + H+ (R04969, EC 1.3.1.9). Catalysed by enoyl-[acyl-carrier protein] reductase I: fabI; enoyl-[acyl-carrier protein] reductase / trans-2-enoyl-CoA reductase (NAD+): fabV. Alternatively: Hexadecanoyl-[acp] + NADP+ <=> trans-Hexadec-2-enoyl-[acp] + NADPH + H+ (R04970, EC 1.3.1.10). Catalysed by enoyl-[acyl-carrier protein] reductase I: fabI.

beta-Oxidation (module M00087, complete in this genome)
Step 1: Palmitoyl-CoA <=> trans-Hexadec-2-enoyl-CoA. Reaction R01279.
Step 2: trans-Hexadec-2-enoyl-CoA <=> (S)-3-Hydroxyhexadecanoyl-CoA. (S)-3-Hydroxyhexadecanoyl-CoA <=> trans-Hexadec-2-enoyl-CoA + H2O (R04738, EC 4.2.1.17). Catalysed by enoyl-CoA hydratase: ABFG95_16735.
Step 3: (S)-3-Hydroxyhexadecanoyl-CoA <=> 3-Oxopalmitoyl-CoA. (S)-3-Hydroxyhexadecanoyl-CoA + NAD+ <=> 3-Oxopalmitoyl-CoA + NADH + H+ (R04737, EC 1.1.1.35). Catalysed by 3-hydroxyacyl-CoA dehydrogenase: ABFG95_01610.
Step 4: 3-Oxopalmitoyl-CoA <=> Tetradecanoyl-CoA + Acetyl-CoA. Reaction R03991.
Step 5: Tetradecanoyl-CoA <=> trans-Tetradec-2-enoyl-CoA. Reaction R03990.
Step 6: trans-Tetradec-2-enoyl-CoA <=> (S)-3-Hydroxytetradecanoyl-CoA. (S)-3-Hydroxytetradecanoyl-CoA <=> trans-Tetradec-2-enoyl-CoA + H2O (R04740, EC 4.2.1.17). Catalysed by enoyl-CoA hydratase: ABFG95_16735.
Step 7: (S)-3-Hydroxytetradecanoyl-CoA <=> 3-Oxotetradecanoyl-CoA. (S)-3-Hydroxytetradecanoyl-CoA + NAD+ <=> 3-Oxotetradecanoyl-CoA + NADH (R04739, EC 1.1.1.35). Catalysed by 3-hydroxyacyl-CoA dehydrogenase: ABFG95_01610.
Step 8: 3-Oxotetradecanoyl-CoA <=> Lauroyl-CoA + Acetyl-CoA. Reaction R03858.
Step 9: Lauroyl-CoA <=> 2-trans-Dodecenoyl-CoA. Reaction R03857.
Step 10: 2-trans-Dodecenoyl-CoA <=> (S)-3-Hydroxydodecanoyl-CoA. (S)-3-Hydroxydodecanoyl-CoA <=> 2-trans-Dodecenoyl-CoA + H2O (R04170, EC 4.2.1.17). Catalysed by enoyl-CoA hydratase: ABFG95_16735.
Step 11: (S)-3-Hydroxydodecanoyl-CoA <=> 3-Oxododecanoyl-CoA. (S)-3-Hydroxydodecanoyl-CoA + NAD+ <=> 3-Oxododecanoyl-CoA + NADH + H+ (R04741, EC 1.1.1.35). Catalysed by 3-hydroxyacyl-CoA dehydrogenase: ABFG95_01610.
Step 12: 3-Oxododecanoyl-CoA <=> Decanoyl-CoA + Acetyl-CoA. Reaction R04742.
Step 13: Decanoyl-CoA <=> trans-Dec-2-enoyl-CoA. Reaction R04754.
Step 14: trans-Dec-2-enoyl-CoA <=> (S)-Hydroxydecanoyl-CoA. (S)-Hydroxydecanoyl-CoA <=> trans-Dec-2-enoyl-CoA + H2O (R04744, EC 4.2.1.17). Catalysed by enoyl-CoA hydratase: ABFG95_16735.
Step 15: (S)-Hydroxydecanoyl-CoA <=> 3-Oxodecanoyl-CoA. (S)-Hydroxydecanoyl-CoA + NAD+ <=> 3-Oxodecanoyl-CoA + NADH + H+ (R04743, EC 1.1.1.35). Catalysed by 3-hydroxyacyl-CoA dehydrogenase: ABFG95_01610.
Step 16: 3-Oxodecanoyl-CoA <=> Octanoyl-CoA + Acetyl-CoA. Reaction R03778.
Step 17: Octanoyl-CoA <=> trans-Oct-2-enoyl-CoA. Reaction R03777.
Step 18: trans-Oct-2-enoyl-CoA <=> (S)-3-Hydroxyoctanoyl-CoA. (S)-3-Hydroxyoctanoyl-CoA <=> trans-Oct-2-enoyl-CoA + H2O (R04746, EC 4.2.1.17). Catalysed by enoyl-CoA hydratase: ABFG95_16735.
Step 19: (S)-3-Hydroxyoctanoyl-CoA <=> 3-Oxooctanoyl-CoA. (S)-3-Hydroxyoctanoyl-CoA + NAD+ <=> 3-Oxooctanoyl-CoA + NADH + H+ (R04745, EC 1.1.1.35). Catalysed by 3-hydroxyacyl-CoA dehydrogenase: ABFG95_01610.
Step 20: 3-Oxooctanoyl-CoA <=> Hexanoyl-CoA + Acetyl-CoA. Reaction R04747.
Step 21: Hexanoyl-CoA <=> trans-Hex-2-enoyl-CoA. Hexanoyl-CoA + FAD <=> trans-Hex-2-enoyl-CoA + FADH2 (R04751, EC 1.3.8.1). Catalysed by butyryl-CoA dehydrogenase: ABFG95_00670.
Step 22: trans-Hex-2-enoyl-CoA <=> (S)-Hydroxyhexanoyl-CoA. (S)-Hydroxyhexanoyl-CoA <=> trans-Hex-2-enoyl-CoA + H2O (R04749, EC 4.2.1.17). Catalysed by enoyl-CoA hydratase: ABFG95_16735.
Step 23: (S)-Hydroxyhexanoyl-CoA <=> 3-Oxohexanoyl-CoA. (S)-Hydroxyhexanoyl-CoA + NAD+ <=> 3-Oxohexanoyl-CoA + NADH + H+ (R04748, EC 1.1.1.35). Catalysed by 3-hydroxyacyl-CoA dehydrogenase: ABFG95_01610.
Step 24: 3-Oxohexanoyl-CoA <=> Butanoyl-CoA + Acetyl-CoA. Acetyl-CoA + Butanoyl-CoA <=> CoA + 3-Oxohexanoyl-CoA (R01177, EC 2.3.1.9). Catalysed by acetyl-CoA C-acetyltransferase: ABFG95_05365, bktB (ABFG95_07340).
Step 25: Butanoyl-CoA <=> Crotonoyl-CoA. Butanoyl-CoA + FAD <=> FADH2 + Crotonoyl-CoA (R01175, EC 1.3.8.1). Catalysed by butyryl-CoA dehydrogenase: ABFG95_00670.
Step 26: Crotonoyl-CoA <=> (S)-3-Hydroxybutanoyl-CoA. (S)-3-Hydroxybutanoyl-CoA <=> Crotonoyl-CoA + H2O (R03026, EC 4.2.1.150, 4.2.1.17). Catalysed by enoyl-CoA hydratase: ABFG95_16735; short-chain-enoyl-CoA hydratase: ABFG95_08555.
Step 27: (S)-3-Hydroxybutanoyl-CoA <=> Acetoacetyl-CoA. (S)-3-Hydroxybutanoyl-CoA + NAD+ <=> Acetoacetyl-CoA + NADH + H+ (R01975, EC 1.1.1.35). Catalysed by 3-hydroxyacyl-CoA dehydrogenase: ABFG95_01610.
Step 28: Acetoacetyl-CoA <=> Acetyl-CoA. 2 Acetyl-CoA <=> CoA + Acetoacetyl-CoA (R00238, EC 2.3.1.9). Catalysed by acetyl-CoA C-acetyltransferase: ABFG95_05365, bktB.

Valine/isoleucine biosynthesis, pyruvate => valine / 2-oxobutanoate => isoleucine (module M00019, complete in this genome)
Step 1: Pyruvate <=> (S)-2-Acetolactate. (S)-2-Acetolactate + CO2 <=> 2 Pyruvate (R00226, EC 2.2.1.6). Catalysed by acetolactate synthase I/III small subunit: ilvN (ABFG95_20515).
Step 2: (S)-2-Acetolactate <=> 3-Hydroxy-3-methyl-2-oxobutanoic acid (R05071, EC 1.1.1.86). Catalysed by ketol-acid reductoisomerase: ilvC (ABFG95_20520).
Step 3: 3-Hydroxy-3-methyl-2-oxobutanoic acid => (R)-2,3-Dihydroxy-3-methylbutanoate. (R)-2,3-Dihydroxy-3-methylbutanoate + NADP+ <=> 3-Hydroxy-3-methyl-2-oxobutanoic acid + NADPH + H+ (R04440, EC 1.1.1.86). Catalysed by ketol-acid reductoisomerase: ilvC.
Alternative to steps 2-3: (S)-2-Acetolactate => (R)-2,3-Dihydroxy-3-methylbutanoate. (R)-2,3-Dihydroxy-3-methylbutanoate + NADP+ <=> (S)-2-Acetolactate + NADPH + H+ (R04439, EC 1.1.1.86). Catalysed by ketol-acid reductoisomerase: ilvC.
Step 4: (R)-2,3-Dihydroxy-3-methylbutanoate <=> 3-Methyl-2-oxobutanoic acid. (R)-2,3-Dihydroxy-3-methylbutanoate <=> 3-Methyl-2-oxobutanoic acid + H2O (R04441, EC 4.2.1.9). Catalysed by dihydroxy-acid dehydratase: ilvD (ABFG95_12520), ilvD (ABFG95_18825).
Step 5: 3-Methyl-2-oxobutanoic acid <=> L-Valine. Reaction R01214.
Step 6: New starting compound: 2-Oxobutanoate <=> (S)-2-Aceto-2-hydroxybutanoate. Pyruvate + 2-Oxobutanoate <=> (S)-2-Aceto-2-hydroxybutanoate + CO2 (R08648, EC 2.2.1.6). Catalysed by acetolactate synthase I/III small subunit: ilvN.
Step 7: (S)-2-Aceto-2-hydroxybutanoate <=> (R)-3-Hydroxy-3-methyl-2-oxopentanoate (R05069, EC 1.1.1.86). Catalysed by ketol-acid reductoisomerase: ilvC.
Step 8: (R)-3-Hydroxy-3-methyl-2-oxopentanoate => (R)-2,3-Dihydroxy-3-methylpentanoate. (R)-2,3-Dihydroxy-3-methylpentanoate + NADP+ <=> (R)-3-Hydroxy-3-methyl-2-oxopentanoate + NADPH + H+ (R05068, EC 1.1.1.86). Catalysed by ketol-acid reductoisomerase: ilvC.
Step 9: (R)-2,3-Dihydroxy-3-methylpentanoate <=> (S)-3-Methyl-2-oxopentanoic acid. (R)-2,3-Dihydroxy-3-methylpentanoate <=> (S)-3-Methyl-2-oxopentanoic acid + H2O (R05070, EC 4.2.1.9). Catalysed by dihydroxy-acid dehydratase: ilvD.
Step 10: (S)-3-Methyl-2-oxopentanoic acid <=> L-Isoleucine. Reaction R02199.

Histidine biosynthesis, PRPP => histidine (module M00026, complete in this genome)
Step 1: 5-Phospho-alpha-D-ribose 1-diphosphate <=> 1-(5-Phospho-D-ribosyl)-ATP. 1-(5-Phospho-D-ribosyl)-ATP + Diphosphate <=> ATP + 5-Phospho-alpha-D-ribose 1-diphosphate (R01071, EC 2.4.2.17). Catalysed by ATP phosphoribosyltransferase: hisG (ABFG95_15825).
Step 2: 1-(5-Phospho-D-ribosyl)-ATP <=> Phosphoribosyl-AMP. Reaction R04035.
Step 3: Phosphoribosyl-AMP <=> 5-(5-Phospho-D-ribosylaminoformimino)-1-(5-phosphoribosyl)-imidazole-4-carboxamide. Phosphoribosyl-AMP + H2O <=> 5-(5-Phospho-D-ribosylaminoformimino)-1-(5-phosphoribosyl)-imidazole-4-carboxamide (R04037, EC 3.5.4.19). Catalysed by phosphoribosyl-AMP cyclohydrolase: hisI (ABFG95_15790).
Step 4: 5-(5-Phospho-D-ribosylaminoformimino)-1-(5-phosphoribosyl)-imidazole-4-carboxamide <=> N-(5'-Phospho-D-1'-ribulosylformimino)-5-amino-1-(5''-phospho-D-ribosyl)-4-imidazolecarboxamide (R04640, EC 5.3.1.16). Catalysed by phosphoribosylformimino-5-aminoimidazole carboxamide ribotide isomerase: hisA (ABFG95_15800).
Step 5: N-(5'-Phospho-D-1'-ribulosylformimino)-5-amino-1-(5''-phospho-D-ribosyl)-4-imidazolecarboxamide <=> D-erythro-1-(Imidazol-4-yl)glycerol 3-phosphate. N-(5'-Phospho-D-1'-ribulosylformimino)-5-amino-1-(5''-phospho-D-ribosyl)-4-imidazolecarboxamide + L-Glutamine <=> D-erythro-1-(Imidazol-4-yl)glycerol 3-phosphate + 1-(5'-Phosphoribosyl)-5-amino-4-imidazolecarboxamide + L-Glutamate (R04558, EC 4.3.2.10). Catalysed by imidazole glycerol-phosphate synthase subunit HisF: hisF (ABFG95_15795); imidazole glycerol-phosphate synthase subunit HisH: hisH (ABFG95_15805).
Step 6: D-erythro-1-(Imidazol-4-yl)glycerol 3-phosphate <=> 3-(Imidazol-4-yl)-2-oxopropyl phosphate. D-erythro-1-(Imidazol-4-yl)glycerol 3-phosphate <=> 3-(Imidazol-4-yl)-2-oxopropyl phosphate + H2O (R03457, EC 4.2.1.19). Catalysed by imidazoleglycerol-phosphate dehydratase: hisB (ABFG95_15810).
Step 7: 3-(Imidazol-4-yl)-2-oxopropyl phosphate <=> L-Histidinol phosphate. L-Histidinol phosphate + 2-Oxoglutarate <=> 3-(Imidazol-4-yl)-2-oxopropyl phosphate + L-Glutamate (R03243, EC 2.6.1.9). Catalysed by histidinol-phosphate aminotransferase: hisC (ABFG95_15815), hisC (ABFG95_22140), hisC (ABFG95_24105).
Step 8: L-Histidinol phosphate <=> L-Histidinol. L-Histidinol phosphate + H2O <=> L-Histidinol + Orthophosphate (R03013, EC 3.1.3.15). Catalysed by histidinol-phosphatase: hisN (ABFG95_14655).
Step 9: L-Histidinol <=> L-Histidinal. L-Histidinol + NAD+ <=> L-Histidinal + NADH + H+ (R03012, EC 1.1.1.23). Catalysed by histidinol dehydrogenase: hisD (ABFG95_15820).
Step 10: L-Histidinal <=> L-Histidine. L-Histidinal + H2O + NAD+ <=> L-Histidine + NADH + H+ (R01163, EC 1.1.1.23). Catalysed by histidinol dehydrogenase: hisD.

De novo purine biosynthesis, PRPP + glutamine => IMP (module M00048, complete in this genome)
Step 1: 5-Phospho-alpha-D-ribose 1-diphosphate + L-Glutamine <=> 5-Phosphoribosylamine. 5-Phosphoribosylamine + Diphosphate + L-Glutamate <=> L-Glutamine + 5-Phospho-alpha-D-ribose 1-diphosphate + H2O (R01072, EC 2.4.2.14). Catalysed by amidophosphoribosyltransferase: purF (ABFG95_26650).
Step 2: 5-Phosphoribosylamine <=> 5'-Phosphoribosylglycinamide. ATP + 5-Phosphoribosylamine + Glycine <=> ADP + Orthophosphate + 5'-Phosphoribosylglycinamide (R04144, EC 6.3.4.13). Catalysed by phosphoribosylamine---glycine ligase: purD (ABFG95_23780).
Step 3: 5'-Phosphoribosylglycinamide <=> 5'-Phosphoribosyl-N-formylglycinamide. 10-Formyltetrahydrofolate + 5'-Phosphoribosylglycinamide <=> Tetrahydrofolate + 5'-Phosphoribosyl-N-formylglycinamide (R04325, EC 2.1.2.2). Catalysed by phosphoribosylglycinamide formyltransferase 1: purN (ABFG95_03315).
Step 4: 5'-Phosphoribosyl-N-formylglycinamide <=> 2-(Formamido)-N1-(5'-phosphoribosyl)acetamidine. ATP + 5'-Phosphoribosyl-N-formylglycinamide + L-Glutamine + H2O <=> ADP + Orthophosphate + 2-(Formamido)-N1-(5'-phosphoribosyl)acetamidine + L-Glutamate (R04463, EC 6.3.5.3). Catalysed by phosphoribosylformylglycinamidine synthase: purL (ABFG95_02620).
Step 5: 2-(Formamido)-N1-(5'-phosphoribosyl)acetamidine <=> Aminoimidazole ribotide. ATP + 2-(Formamido)-N1-(5'-phosphoribosyl)acetamidine <=> ADP + Orthophosphate + Aminoimidazole ribotide (R04208, EC 6.3.3.1). Catalysed by phosphoribosylformylglycinamidine cyclo-ligase: purM (ABFG95_19455).
Step 6: Aminoimidazole ribotide <=> 5-Carboxyamino-1-(5-phospho-D-ribosyl)imidazole. Reaction R07404.
Step 7: 5-Carboxyamino-1-(5-phospho-D-ribosyl)imidazole <=> 1-(5-Phospho-D-ribosyl)-5-amino-4-imidazolecarboxylate (R07405, EC 5.4.99.18). Catalysed by 5-(carboxyamino)imidazole ribonucleotide mutase: purE (ABFG95_08735).
Step 8: 1-(5-Phospho-D-ribosyl)-5-amino-4-imidazolecarboxylate <=> 1-(5'-Phosphoribosyl)-5-amino-4-(N-succinocarboxamide)-imidazole. Reaction R04591.
Step 9: 1-(5'-Phosphoribosyl)-5-amino-4-(N-succinocarboxamide)-imidazole <=> 1-(5'-Phosphoribosyl)-5-amino-4-imidazolecarboxamide. 1-(5'-Phosphoribosyl)-5-amino-4-(N-succinocarboxamide)-imidazole <=> Fumarate + 1-(5'-Phosphoribosyl)-5-amino-4-imidazolecarboxamide (R04559, EC 4.3.2.2). Catalysed by adenylosuccinate lyase: purB (ABFG95_23100).
Step 10: 1-(5'-Phosphoribosyl)-5-amino-4-imidazolecarboxamide <=> 1-(5'-Phosphoribosyl)-5-formamido-4-imidazolecarboxamide. 10-Formyltetrahydrofolate + 1-(5'-Phosphoribosyl)-5-amino-4-imidazolecarboxamide <=> Tetrahydrofolate + 1-(5'-Phosphoribosyl)-5-formamido-4-imidazolecarboxamide (R04560, EC 2.1.2.3). Catalysed by phosphoribosylaminoimidazolecarboxamide formyltransferase / IMP cyclohydrolase: purH (ABFG95_19900).
Step 11: 1-(5'-Phosphoribosyl)-5-formamido-4-imidazolecarboxamide <=> IMP. IMP + H2O <=> 1-(5'-Phosphoribosyl)-5-formamido-4-imidazolecarboxamide (R01127, EC 3.5.4.10). Catalysed by phosphoribosylaminoimidazolecarboxamide formyltransferase / IMP cyclohydrolase: purH.

Heme biosynthesis, plants and bacteria, glutamate => heme (module M00121, complete in this genome)
Step 1: L-Glutamate <=> L-Glutamyl-tRNA(Glu). tRNA(Glu) + L-Glutamate + ATP <=> L-Glutamyl-tRNA(Glu) + Diphosphate + AMP (R05578, EC 6.1.1.17). Catalysed by glutamyl-tRNA synthetase: gltX (ABFG95_18010).
Step 2: L-Glutamyl-tRNA(Glu) <=> (S)-4-Amino-5-oxopentanoate. L-Glutamyl-tRNA(Glu) + NADPH + H+ <=> (S)-4-Amino-5-oxopentanoate + tRNA(Glu) + NADP+ (R04109, EC 1.2.1.70). Catalysed by glutamyl-tRNA reductase: hemA (ABFG95_12790).
Step 3: (S)-4-Amino-5-oxopentanoate <=> 5-Aminolevulinate. 5-Aminolevulinate <=> (S)-4-Amino-5-oxopentanoate (R02272, EC 5.4.3.8). Catalysed by glutamate-1-semialdehyde 2,1-aminomutase: hemL (ABFG95_17745).
Step 4: 5-Aminolevulinate <=> Porphobilinogen. 2 5-Aminolevulinate <=> Porphobilinogen + 2 H2O (R00036, EC 4.2.1.24). Catalysed by porphobilinogen synthase: hemB (ABFG95_14300).
Step 5: Porphobilinogen <=> Hydroxymethylbilane. 4 Porphobilinogen + H2O <=> Hydroxymethylbilane + 4 Ammonia (R00084, EC 2.5.1.61). Catalysed by hydroxymethylbilane synthase: hemC (ABFG95_22890).
Step 6: Hydroxymethylbilane <=> Uroporphyrinogen III. Reaction R03165.
Step 7: Uroporphyrinogen III <=> Coproporphyrinogen III. Uroporphyrinogen III <=> Coproporphyrinogen III + 4 CO2 (R03197, EC 4.1.1.37). Catalysed by uroporphyrinogen decarboxylase: hemE (ABFG95_16795).
Step 8: Coproporphyrinogen III <=> Protoporphyrinogen IX. Coproporphyrinogen III + Oxygen <=> Protoporphyrinogen IX + 2 CO2 + 2 H2O (R03220, EC 1.3.3.3). Catalysed by coproporphyrinogen III oxidase: hemF (ABFG95_23775). Alternatively: Coproporphyrinogen III + 2 S-Adenosyl-L-methionine <=> Protoporphyrinogen IX + 2 CO2 + 2 L-Methionine + 2 5'-Deoxyadenosine (R06895, EC 1.3.98.3). Catalysed by oxygen-independent coproporphyrinogen III oxidase: hemN (ABFG95_24595).
Step 9: Protoporphyrinogen IX <=> Protoporphyrin. Reaction R03222 or R09489 or R12605.
Step 10: Protoporphyrin <=> Heme. Protoporphyrin + Fe2+ <=> Heme + 2 H+ (R00310, EC 4.98.1.1). Catalysed by protoporphyrin/coproporphyrin ferrochelatase: hemH (ABFG95_20195).

Methylcitrate cycle (module M00982, complete in this genome)
Step 1: Oxaloacetate + Propanoyl-CoA <=> 2-Methylcitrate. 2-Methylcitrate + CoA <=> Propanoyl-CoA + Oxaloacetate + H2O (R00931, EC 2.3.3.5). Catalysed by 2-methylcitrate synthase: prpC (ABFG95_21740).
Step 2: 2-Methylcitrate <=> 2-Methyl-trans-aconitate. 2-Methylcitrate <=> 2-Methyl-trans-aconitate + H2O (R11263, EC 4.2.1.117). Catalysed by 2-methylcitrate dehydratase (2-methyl-trans-aconitate forming): acnD (ABFG95_11520).
Step 3: 2-Methyl-trans-aconitate <=> (Z)-But-2-ene-1,2,3-tricarboxylate (R11264, EC 5.3.3.-). Catalysed by 2-methylaconitate isomerase: prpF (ABFG95_11525).
Step 4: (Z)-But-2-ene-1,2,3-tricarboxylate <=> (2S,3R)-3-Hydroxybutane-1,2,3-tricarboxylate. (2S,3R)-3-Hydroxybutane-1,2,3-tricarboxylate <=> (Z)-But-2-ene-1,2,3-tricarboxylate + H2O (R04425, EC 4.2.1.99). Catalysed by aconitate hydratase 2 / 2-methylisocitrate dehydratase: acnB (ABFG95_07750); aconitate hydratase A / 2-methylisocitrate dehydratase: acnA (ABFG95_05050), acnA (ABFG95_09930).
Step 5: (2S,3R)-3-Hydroxybutane-1,2,3-tricarboxylate <=> Succinate. (2S,3R)-3-Hydroxybutane-1,2,3-tricarboxylate <=> Pyruvate + Succinate (R00409, EC 4.1.3.30). Catalysed by isocitrate/methylisocitrate lyase: aceA (ABFG95_07135); methylisocitrate lyase: prpB (ABFG95_21745).
Step 6: Succinate <=> Fumarate. Quinone + Succinate <=> Hydroquinone + Fumarate (R02164, EC 1.3.5.1). Catalysed by succinate dehydrogenase flavoprotein subunit: sdhA (ABFG95_21770); succinate dehydrogenase cytochrome b subunit: sdhC (ABFG95_21760); succinate dehydrogenase membrane anchor subunit: sdhD (ABFG95_21765).
Step 7: Fumarate <=> (S)-Malate. (S)-Malate <=> Fumarate + H2O (R01082, EC 4.2.1.2). Catalysed by fumarate hydratase, class II: fumC (ABFG95_19495).
Step 8: (S)-Malate <=> Oxaloacetate. (S)-Malate + NAD+ <=> Oxaloacetate + NADH + H+ (R00342, EC 1.1.1.37). Catalysed by malate dehydrogenase: ABFG95_21750. Alternatively: (S)-Malate + Quinone <=> Oxaloacetate + Hydroquinone (R00361, EC 1.1.5.4). Catalysed by malate dehydrogenase (quinone): mqo (ABFG95_28380).

PreQ1 biosynthesis, GTP => 7-Aminomethyl-7-deazaguanine (module M00988, complete in this genome)
Step 1: GTP <=> Formamidopyrimidine nucleoside triphosphate. GTP + H2O <=> Formamidopyrimidine nucleoside triphosphate (R00428, EC 3.5.4.16). Catalysed by GTP cyclohydrolase IA: folE (ABFG95_27140); GTP cyclohydrolase IB: folE2 (ABFG95_22670).
Step 2: Formamidopyrimidine nucleoside triphosphate <=> 2,5-Diaminopyrimidine nucleoside triphosphate. Formamidopyrimidine nucleoside triphosphate + H2O <=> 2,5-Diaminopyrimidine nucleoside triphosphate + Formate (R05046, EC 3.5.4.16). Catalysed by GTP cyclohydrolase IA: folE; GTP cyclohydrolase IB: folE2.
Step 3: 2,5-Diaminopyrimidine nucleoside triphosphate <=> 2,5-Diamino-6-(5'-triphosphoryl-3',4'-trihydroxy-2'-oxopentyl)-amino-4-oxopyrimidine (R05048, EC 3.5.4.16). Catalysed by GTP cyclohydrolase IA: folE; GTP cyclohydrolase IB: folE2.
Step 4: 2,5-Diamino-6-(5'-triphosphoryl-3',4'-trihydroxy-2'-oxopentyl)-amino-4-oxopyrimidine <=> 7,8-Dihydroneopterin 3'-triphosphate. 7,8-Dihydroneopterin 3'-triphosphate + H2O <=> 2,5-Diamino-6-(5'-triphosphoryl-3',4'-trihydroxy-2'-oxopentyl)-amino-4-oxopyrimidine (R04639, EC 3.5.4.16). Catalysed by GTP cyclohydrolase IA: folE; GTP cyclohydrolase IB: folE2.
Step 5: 7,8-Dihydroneopterin 3'-triphosphate <=> 6-Carboxy-5,6,7,8-tetrahydropterin. 7,8-Dihydroneopterin 3'-triphosphate + H2O <=> 6-Carboxy-5,6,7,8-tetrahydropterin + Acetaldehyde + Triphosphate (R09959, EC 4.1.2.50). Catalysed by 6-pyruvoyltetrahydropterin/6-carboxytetrahydropterin synthase: queD (ABFG95_00865).
Step 6: 6-Carboxy-5,6,7,8-tetrahydropterin <=> 7-Carboxy-7-carbaguanine. 6-Carboxy-5,6,7,8-tetrahydropterin <=> 7-Carboxy-7-carbaguanine + Ammonia (R10002, EC 4.3.99.3). Catalysed by 7-carboxy-7-deazaguanine synthase: queE (ABFG95_00860).
Step 7: 7-Carboxy-7-carbaguanine <=> 7-Cyano-7-carbaguanine. 2 ATP + Ammonia + 7-Carboxy-7-carbaguanine <=> 2 AMP + 2 Diphosphate + 7-Cyano-7-carbaguanine (R09978, EC 6.3.4.20). Catalysed by 7-cyano-7-deazaguanine synthase: queC (ABFG95_12555).
Step 8: 7-Cyano-7-carbaguanine <=> 7-Aminomethyl-7-carbaguanine. 7-Aminomethyl-7-carbaguanine + 2 NADP+ <=> 7-Cyano-7-carbaguanine + 2 NADPH + 2 H+ (R07605, EC 1.7.1.13). Catalysed by 7-cyano-7-deazaguanine reductase: queF (ABFG95_07140).

Lysine biosynthesis, succinyl-DAP pathway, aspartate => lysine (module M00016, complete in this genome)
Step 1: L-Aspartate <=> 4-Phospho-L-aspartate. Reaction R00480.
Step 2: 4-Phospho-L-aspartate <=> L-Aspartate 4-semialdehyde. L-Aspartate 4-semialdehyde + Orthophosphate + NADP+ <=> 4-Phospho-L-aspartate + NADPH + H+ (R02291, EC 1.2.1.11). Catalysed by aspartate-semialdehyde dehydrogenase: asd (ABFG95_24435).
Step 3: L-Aspartate 4-semialdehyde <=> (2S,4S)-4-Hydroxy-2,3,4,5-tetrahydrodipicolinate. Reaction R10147.
Step 4: (2S,4S)-4-Hydroxy-2,3,4,5-tetrahydrodipicolinate <=> 2,3,4,5-Tetrahydrodipicolinate. 2,3,4,5-Tetrahydrodipicolinate + NAD+ + H2O <=> (2S,4S)-4-Hydroxy-2,3,4,5-tetrahydrodipicolinate + NADH + H+ (R04198, EC 1.17.1.8). Catalysed by 4-hydroxy-tetrahydrodipicolinate reductase: dapB (ABFG95_20165). Alternatively: 2,3,4,5-Tetrahydrodipicolinate + NADP+ + H2O <=> (2S,4S)-4-Hydroxy-2,3,4,5-tetrahydrodipicolinate + NADPH + H+ (R04199, EC 1.17.1.8). Catalysed by 4-hydroxy-tetrahydrodipicolinate reductase: dapB.
Step 5: 2,3,4,5-Tetrahydrodipicolinate <=> N-Succinyl-2-L-amino-6-oxoheptanedioate. Succinyl-CoA + 2,3,4,5-Tetrahydrodipicolinate + H2O <=> CoA + N-Succinyl-2-L-amino-6-oxoheptanedioate (R04365, EC 2.3.1.117). Catalysed by 2,3,4,5-tetrahydropyridine-2,6-dicarboxylate N-succinyltransferase: dapD (ABFG95_03235), dapD (ABFG95_16835).
Step 6: N-Succinyl-2-L-amino-6-oxoheptanedioate <=> N-Succinyl-LL-2,6-diaminoheptanedioate. N-Succinyl-LL-2,6-diaminoheptanedioate + 2-Oxoglutarate <=> N-Succinyl-2-L-amino-6-oxoheptanedioate + L-Glutamate (R04475, EC 2.6.1.17). Catalysed by acetylornithine/N-succinyldiaminopimelate aminotransferase: ABFG95_15275; N-succinyldiaminopimelate aminotransferase: dapC (ABFG95_03230).
Step 7: N-Succinyl-LL-2,6-diaminoheptanedioate <=> LL-2,6-Diaminoheptanedioate. Reaction R02734.
Step 8: LL-2,6-Diaminoheptanedioate <=> meso-2,6-Diaminoheptanedioate (R02735, EC 5.1.1.7). Catalysed by diaminopimelate epimerase: dapF (ABFG95_13805).
Step 9: meso-2,6-Diaminoheptanedioate <=> L-Lysine. meso-2,6-Diaminoheptanedioate <=> L-Lysine + CO2 (R00451, EC 4.1.1.20). Catalysed by diaminopimelate decarboxylase: lysA (ABFG95_03645), lysA (ABFG95_14275).

UDP-MurNAc biosynthesis, Fru-6P => UDP-MurNAc (module M00995, complete in this genome)
Step 1: D-Fructose 6-phosphate <=> D-Glucosamine 6-phosphate. L-Glutamine + D-Fructose 6-phosphate <=> L-Glutamate + D-Glucosamine 6-phosphate (R00768, EC 2.6.1.16). Catalysed by glutamine---fructose-6-phosphate transaminase (isomerizing): glmS (ABFG95_16085).
Step 2: D-Glucosamine 6-phosphate <=> alpha-D-Glucosamine 1-phosphate. alpha-D-Glucosamine 1-phosphate <=> D-Glucosamine 6-phosphate (R02060, EC 5.4.2.10). Catalysed by phosphoglucosamine mutase: glmM (ABFG95_08330).
Step 3: alpha-D-Glucosamine 1-phosphate <=> N-Acetyl-alpha-D-glucosamine 1-phosphate. Acetyl-CoA + alpha-D-Glucosamine 1-phosphate <=> CoA + N-Acetyl-alpha-D-glucosamine 1-phosphate (R05332, EC 2.3.1.157). Catalysed by bifunctional UDP-N-acetylglucosamine pyrophosphorylase / glucosamine-1-phosphate N-acetyltransferase: glmU (ABFG95_16060).
Step 4: N-Acetyl-alpha-D-glucosamine 1-phosphate <=> UDP-N-acetyl-alpha-D-glucosamine. UTP + N-Acetyl-alpha-D-glucosamine 1-phosphate <=> Diphosphate + UDP-N-acetyl-alpha-D-glucosamine (R00416, EC 2.7.7.23). Catalysed by bifunctional UDP-N-acetylglucosamine pyrophosphorylase / glucosamine-1-phosphate N-acetyltransferase: glmU.
Step 5: UDP-N-acetyl-alpha-D-glucosamine <=> UDP-N-acetyl-3-(1-carboxyvinyl)-D-glucosamine. Phosphoenolpyruvate + UDP-N-acetyl-alpha-D-glucosamine <=> UDP-N-acetyl-3-(1-carboxyvinyl)-D-glucosamine + Orthophosphate (R00660, EC 2.5.1.7). Catalysed by UDP-N-acetylglucosamine 1-carboxyvinyltransferase: ABFG95_02485.
Step 6: UDP-N-acetyl-3-(1-carboxyvinyl)-D-glucosamine <=> UDP-N-acetylmuramate. UDP-N-acetylmuramate + NAD+ <=> UDP-N-acetyl-3-(1-carboxyvinyl)-D-glucosamine + NADH + H+ (R03191, EC 1.3.1.98). Catalysed by UDP-N-acetylmuramate dehydrogenase: murB (ABFG95_20160). Alternatively: UDP-N-acetylmuramate + NADP+ <=> UDP-N-acetyl-3-(1-carboxyvinyl)-D-glucosamine + NADPH + H+ (R03192, EC 1.3.1.98). Catalysed by UDP-N-acetylmuramate dehydrogenase: murB.
